# Xylene degradation - Dietzia sp. DQ12-45-1b
KEGG pathway did00622
Organism: Dietzia sp. DQ12-45-1b (Prokaryotes > Bacteria > Actinomycetota > Dietzia)
Genes are placed on KEGG's reference pathway by orthology. The organism may not use every step.
Only part of this genome's gene assignments is listed here.
Class: Metabolism > Xenobiotics biodegradation and metabolism

Reactions:
4-Hydroxy-2-oxopentanoate => Pyruvate + Acetaldehyde. Acetaldehyde + Pyruvate <=> 4-Hydroxy-2-oxopentanoate (R00750, EC 4.1.3.39). Catalysed by 4-hydroxy 2-oxovalerate aldolase: GJR88_01020.
